Histidine metabolism in Lacticaseibacillus rhamnosus CASL
Subsystem of Lactobacillus rhamnosus CASL (Tjmoutinho/Lactobacillus), a genome-scale metabolic model of Lacticaseibacillus rhamnosus CASL. It holds 15 reactions and 15 genes.
The model file names no subsystems; reactions are grouped by the subsystem or pathway that their identifiers have in BiGG, VMH, KEGG or MetaCyc, so a group may be only a fragment of its pathway.

reaction | equation | compartment | EC | gene rule | PMID
rxn02320_c: 5-Amino-2-oxopentanoate:2-oxoglutarate aminotransferase | 2-Oxoglutarate + L-histidinol-phosphate <=> L-Glutamate + imidazole acetol-phosphate | cytosol | 2.6.1.9 | 1078018_._5_._peg_._2122 or 1078018_._5_._peg_._2182 | -
rxn00375_c: N-Formyl-L-glutamate amidohydrolase | H2O + N-Formyl-L-glutamate <=> L-Glutamate + Formate | cytosol | 3.5.1.68 | 1078018_._5_._peg_._2273 | -
rxn01639_c: N-Formimino-L-glutamate formiminohydrolase | L-Glutamate + Formamide => H2O + N-Formimino-L-glutamate | cytosol | 3.5.3.8 | 1078018_._5_._peg_._2478 | -
rxn01641_c: 5-Formiminotetrahydrofolate:L-glutamate N-formiminotransferase | L-Glutamate + 5-Formiminotetrahydrofolate <=> Tetrahydrofolate + N-Formimino-L-glutamate | cytosol | 2.1.2.5 | 1078018_._5_._peg_._485 | -
rxn00376_c: N-Formyl-L-aspartate amidohydrolase | H2O + N-Formyl-L-aspartate <=> L-Aspartate + Formate | cytosol | 3.5.1.15, 3.5.1.8 | 1078018_._5_._peg_._2560 | -
rxn00789_c: 1-(5-phospho-D-ribosyl)-ATP:diphosphate phospho-alpha-D-ribosyl-transferase | ATP + PRPP => PPi + H+ + Phosphoribosyl-ATP | cytosol | 2.4.2.17 | 1078018_._5_._peg_._2121 | -
rxn02834_c: Phosphoribosyl-ATP pyrophosphohydrolase | H2O + Phosphoribosyl-ATP => PPi + 2 H+ + Phosphoribosyl-AMP | cytosol | 3.6.1.31 | (1078018_._5_._peg_._2183 or 1078018_._5_._peg_._2184) and 1078018_._5_._peg_._2184 | -
rxn02835_c: 1-(5-phospho-D-ribosyl)-AMP 1,6-hydrolase | H2O + Phosphoribosyl-AMP <=> phosphoribosylformiminoaicar-phosphate | cytosol | 3.5.4.19 | (1078018_._5_._peg_._2183 or 1078018_._5_._peg_._2184) and 1078018_._5_._peg_._2184 | -
rxn03175_c: N-(5'-Phospho-D-ribosylformimino)-5-amino-1- (5''-phospho-D-ribosyl)-4-imidazolecarboxamide ketol-isomerase | H+ + phosphoribosylformiminoaicar-phosphate <=> phosphoribulosylformimino-AICAR-phosphate | cytosol | 5.3.1.16 | 1078018_._5_._peg_._2186 | -
rxn03135_c: Imidazole-glycerol-3-phosphate synthase | L-Glutamine + phosphoribulosylformimino-AICAR-phosphate => L-Glutamate + 2 H+ + D-erythro-imidazol-glycerol-phosphate + AICAR | cytosol | 2.4.2.-, 4.1.3.-, 4.3.2.10 | 1078018_._5_._peg_._2185 | -
rxn02473_c: D-erythro-1-(Imidazol-4-yl)glycerol 3-phosphate hydro-lyase | D-erythro-imidazol-glycerol-phosphate => H2O + imidazole acetol-phosphate | cytosol | 4.2.1.19 | 1078018_._5_._peg_._2187 | -
rxn02160_c: L-Histidinol-phosphate phosphohydrolase | H2O + L-histidinol-phosphate => Phosphate + L-Histidinol | cytosol | 3.1.3.15 | 1078018_._5_._peg_._315 | -
rxn02159_c: L-Histidinol:NAD+ oxidoreductase | NAD + L-Histidinol <=> NADH + H+ + L-Histidinal | cytosol | 1.1.1.23 | 1078018_._5_._peg_._2119 or 1078018_._5_._peg_._2119 | -
rxn00863_c: L-Histidinal:NAD+ oxidoreductase | H2O + NAD + L-Histidinal => NADH + 2 H+ + L-Histidine | cytosol | 1.1.1.23 | 1078018_._5_._peg_._2119 or 1078018_._5_._peg_._2119 | -
rxn02353_c: beta-Alanyl-N(pai)-methyl-L-histidine hydrolase | H2O + Anserine <=> beta-Alanine + 1-Methylhistidine | cytosol | 3.4.13.20, 3.4.13.5 | 1078018_._5_._peg_._1648 | -